Butanol Biosynthesis in Sinorhizobium meliloti 1021
Subsystem of Sinorhizobium meliloti 1021 SEED model (ModelSEED/ProjectNotebooks), a genome-scale metabolic model of Sinorhizobium meliloti 1021. It holds 3 reactions and 5 genes.

1. (S)-3-Hydroxybutanoyl-CoA hydro-lyase (rxn02167), EC 4.2.1.17
   (S)-3-Hydroxybutyryl-CoA <-> H2O + Crotonyl-CoA  (cytosol)
   Genes: (peg.2170) or (peg.3575)

2. Butanoyl-CoA:(acceptor) 2,3-oxidoreductase (rxn00868), EC 1.3.1.44
   NADH + H+ + Crotonyl-CoA -> NAD + Butyryl-CoA  (cytosol)
   Genes: (peg.3545) or (peg.766)

3. (S)-3-Hydroxybutanoyl-CoA:NADP+ oxidoreductase (rxn01452), EC 1.1.1.157
   NADP + (S)-3-Hydroxybutyryl-CoA <-> NADPH + H+ + Acetoacetyl-CoA  (cytosol)
   Genes: peg.3939

Genes: peg.3545, peg.766, peg.2170, peg.3575, peg.3939